Nucleic acid degradation in Mus musculus
Subsystem of 1752-0509-4-140-s5 (pvilaca/metabolicmodels), a genome-scale metabolic model of Mus musculus. It holds 9 reactions and 1 gene.

reaction | equation | compartment | EC | gene rule | PMID
3'-nucleotidase (AMP), lysosome | 3 AMP C10H12N5O7P + H2O -> Adenosine + Phosphate | lysosome | 3.1.3.6 | Acp2 | -
5'-nucleotidase (UMP), lysosome | H2O + UMP C9H11N2O9P -> Phosphate + Uridine | lysosome | 3.1.3.5 | Acp2 | -
5'-nucleotidase (dCMP), lysosomal | DCMP C9H12N3O7P + H2O -> Deoxycytidine + Phosphate | lysosome | 3.1.3.5, 3.1.3.89 | Acp2 | -
5'-nucleotidase (CMP), lysosome | CMP C9H12N3O8P + H2O -> Cytidine + Phosphate | lysosome | 3.1.3.5, 3.1.3.91 | Acp2 | -
5'-nucleotidase (dTMP), lysosomal | DTMP C10H13N2O8P + H2O -> Phosphate + Thymidine C10H14N2O5 | lysosome | 3.1.3.35, 3.1.3.5, 3.1.3.89 | Acp2 | -
5'-nucleotidase (dAMP), lysosome | DAMP C10H12N5O6P + H2O -> dad-2(l) + Phosphate | lysosome | 3.1.3.5, 3.1.3.89 | Acp2 | -
5'-nucleotidase (AMP), lysosome | AMP C10H12N5O7P + H2O -> Adenosine + Phosphate | lysosome | 3.1.3.5 | Acp2 | -
5'-nucleotidase (dGMP), lysosomal | DGMP C10H12N5O7P + H2O -> Deoxyguanosine + Phosphate | lysosome | 3.1.3.5, 3.1.3.89 | Acp2 | -
5'-nucleotidase (GMP), lysosome | GMP C10H12N5O8P + H2O -> Guanosine + Phosphate | lysosome | 3.1.3.5 | Acp2 | -